One subsystem of Lactobacillus rhamnosus strain Lrh11 (Tjmoutinho/Lactobacillus), a genome-scale metabolic model of Lacticaseibacillus rhamnosus: 6 reactions and 1 gene.
The model file names no subsystems; reactions are grouped by the subsystem or pathway that their identifiers have in BiGG, VMH, KEGG or MetaCyc, so a group may be only a fragment of its pathway.

reaction | equation | compartment | EC | gene rule | PMID
hydroxycinnamoyl-CoA:anthocyanidin 3,5-diglucoside 5-O-glucoside-6'''-O-hydroxycinnamoyltransferase | 4-Coumaroyl-CoA + Pelargonin <=> CoA + Pelargonidin 3-O-beta-D-glucoside 5-O-(6-coumaroyl-beta-D-glucoside) | cytosol | 2.3.1.153 | 47715_._148_._peg_._1774 | -
hydroxycinnamoyl-CoA:anthocyanidin 3,5-diglucoside 5-O-glucoside-6'''-O-hydroxycinnamoyltransferase | Caffeoyl-CoA + Cyanin <=> CoA + Cyanidin 3-glucoside 5-caffeoylglucoside | cytosol | 2.3.1.153 | 47715_._148_._peg_._1774 | -
hydroxycinnamoyl-CoA:anthocyanidin 3,5-diglucoside 5-O-glucoside-6'''-O-hydroxycinnamoyltransferase | Caffeoyl-CoA + Delphin <=> CoA + Delphinidin 3-glucoside 5-caffoyl-glucoside | cytosol | 2.3.1.153 | 47715_._148_._peg_._1774 | -
hydroxycinnamoyl-CoA:anthocyanidin 3,5-diglucoside 5-O-glucoside-6'''-O-hydroxycinnamoyltransferase | 4-Coumaroyl-CoA + Delphin <=> CoA + Delphinidin 3-O-beta-D-glucoside 5-O-(6-coumaroyl-beta-D-glucoside) | cytosol | 2.3.1.153 | 47715_._148_._peg_._1774 | -
hydroxycinnamoyl-CoA:anthocyanidin 3,5-diglucoside 5-O-glucoside-6'''-O-hydroxycinnamoyltransferase | Caffeoyl-CoA + Pelargonin <=> CoA + Pelargonidin 3-glucoside 5-caffeoylglucoside | cytosol | 2.3.1.153 | 47715_._148_._peg_._1774 | -
hydroxycinnamoyl-CoA:anthocyanidin 3,5-diglucoside 5-O-glucoside-6'''-O-hydroxycinnamoyltransferase | 4-Coumaroyl-CoA + Cyanin <=> CoA + Cyanidin 3-O-beta-D-glucoside 5-O-(6-coumaroyl-beta-D-glucoside) | cytosol | 2.3.1.153 | 47715_._148_._peg_._1774 | -

Subsystem: Anthocyanin biosynthesis